PEP-dependent transporter in an organism or community that the file does not name
Subsystem of SRR9220087.asm1 (Gibbons-Lab/2021_microbiome_course_data), a genome-scale metabolic model of an organism or community that the file does not name. It holds 5 reactions and 11 genes.
The model file names no subsystems; reactions are grouped by the subsystem or pathway that their identifiers have in BiGG, VMH, KEGG or MetaCyc, so a group may be only a fragment of its pathway.

- Cellobiose [extracellular space] + 2 H+ [cytosol] + Phosphoenolpyruvate [cytosol] -> Cellobiose 6 phosphate C12H21O14P [cytosol] + Pyruvate [cytosol]. CELLBpts_2, encoded by k141_52_31 or k141_52_80 or (k141_4_3 and k141_4_4) or (k141_52_29 and k141_52_80) or (k141_52_29 and k141_52_79 and k141_52_80).
- Diacetylchitobiose [extracellular space] + Phosphoenolpyruvate [cytosol] -> Diacetylchitobiose-6-phosphate [cytosol] + Pyruvate [cytosol]. DACHpts, encoded by k141_4_4 and k141_52_31.
- Alpha D-glucose [extracellular space] + Phosphoenolpyruvate [cytosol] -> Alpha-D-glucose 6 phosphate [cytosol] + Pyruvate [cytosol]. GLCADpts, encoded by k141_25_6 or k141_76_19 or (k141_14_3 and k141_25_6) or (k141_14_3 and k141_76_19).
- Phosphoenolpyruvate [cytosol] + D-Sorbitol [extracellular space] -> Pyruvate [cytosol] + D-Sorbitol 6-phosphate [cytosol]. D-sorbitol transport via PEP:Pyr PTS, encoded by k141_17_121.
- Phosphoenolpyruvate [cytosol] + Tagatose [extracellular space] -> Pyruvate [cytosol] + D-Tagatose 6-phosphate [cytosol]. TGTpts, encoded by k141_17_119.

Genes: k141_52_31, k141_52_80, k141_4_3, k141_4_4, k141_52_29, k141_52_79, k141_25_6, k141_76_19, k141_14_3, k141_17_121, k141_17_119